Tryptophan synthesis in Shewanella frigidimarina NCIMB 400
Subsystem of Shewanella_frigidimarina_NCIMB_400_SEED_model (yw595/SEED), a genome-scale metabolic model of Shewanella frigidimarina NCIMB 400. It holds 9 reactions and 7 genes.

1. Chorismate pyruvate-lyase (amino-accepting), EC 4.1.3.27
   L-Glutamine + Chorismate → Pyruvate + L-Glutamate + H+ + Anthranilate  (cytosol)
   Genes: peg.1380 and peg.1381

2. N-(5-Phospho-D-ribosyl)anthranilate:pyrophosphate, EC 2.4.2.18
   Anthranilate + PRPP → PPi + N-5-phosphoribosyl-anthranilate  (cytosol)
   Genes: peg.1379

3. N-(5-Phospho-beta-D-ribosyl)anthranilate ketol-isomerase, EC 5.3.1.24
   N-5-phosphoribosyl-anthranilate ⇌ 1-(2-carboxyphenylamino)-1-deoxyribulose 5-phosphate  (cytosol)
   Genes: peg.1378

4. 1-(2-Carboxyphenylamino)-1-deoxy-D-ribulose-5-phosphate, EC 4.1.1.48
   H+ + 1-(2-carboxyphenylamino)-1-deoxyribulose 5-phosphate → H2O + CO2 + Indoleglycerol phosphate  (cytosol)
   Genes: peg.1378

5. (1S,2R)-1-C-(indol-3-yl)glycerol 3-phosphate, EC 4.2.1.20
   Indoleglycerol phosphate ⇌ Glyceraldehyde3-phosphate + indol  (cytosol)
   Genes: peg.1376 and peg.1377

6. L-Serine hydro-lyase (adding indoleglycerol-phosphate), EC 4.2.1.20
   L-Serine + Indoleglycerol phosphate ⇌ H2O + L-Tryptophan + Glyceraldehyde3-phosphate  (cytosol)
   Genes: peg.1376 and peg.1377

7. L-Serine hydro-lyase (adding indoleglycerol-phosphate), EC 4.2.1.122, 4.2.1.20
   L-Serine + indol ⇌ H2O + L-Tryptophan  (cytosol)
   Genes: peg.1376 and peg.1377

8. N-(5'-Phospho-D-ribosylformimino)-5-amino-1-, EC 5.3.1.16
   phosphoribosylformiminoaicar-phosphate ⇌ phosphoribulosylformimino-AICAR-phosphate  (cytosol)
   Genes: peg.1649

9. Chorismate pyruvate-lyase (amino-accepting), EC 4.1.3.27
   NH3 + Chorismate → H2O + Pyruvate + H+ + Anthranilate  (cytosol)
   Genes: peg.1380 and peg.1381

Genes: peg.1380, peg.1381, peg.1649, peg.1376, peg.1377, peg.1378, peg.1379